Glutamate metabolism in Bradyrhizobium japonicum USDA 6
Subsystem of AGORA 1.03 Bradyrhizobium japonicum USDA 6, a genome-scale metabolic model of Bradyrhizobium japonicum USDA 6. It holds 11 reactions and 17 genes.

- 1-Pyrroline-5-carboxylate + 2 H2O + NAD+ → L-glutamate(1-) + H+ + NADH in the cytosol. 1-pyrroline-5-carboxylate dehydrogenase (EC 1.2.1.88, 1.5.1.12), encoded by g.23376.CDS.2442.
- 4-Aminobutanoate + 2-Oxoglutarate ⇌ L-glutamate(1-) + Succinic semialdehyde in the cytosol. 4-aminobutyrate transaminase, encoded by g.23376.CDS.7241.
- ATP + L-glutamate(1-) + Ammonium → ADP + L-glutamine + H+ + phosphate in the cytosol. Glutamine Synthetase (EC 6.3.1.2), encoded by 1037409.3.peg.4772 or 1037409.3.peg.4908.
- L-glutamine + H2O → L-glutamate(1-) + Ammonium in the cytosol. glutaminase (EC 1.4.1.13, 1.4.7.1, 3.5.1.2), encoded by 1037409.3.peg.3280 or 1037409.3.peg.4213 or 1037409.3.peg.5946.
- L-glutamate(1-) + H+ → 4-Aminobutanoate + CO2 in the cytosol. Glutamate Decarboxylase (EC 4.1.1.15), encoded by g.23376.CDS.1071.
- L-glutamate(1-) + H2O + NAD+ → 2-Oxoglutarate + H+ + NADH + Ammonium in the cytosol. glutamate dehydrogenase (NAD) (EC 1.4.1.2, 1.4.1.3, 1.4.1.4), encoded by 1037409.3.peg.1250.
- 2-Oxoglutarate + D-alanine ⇌ D-Glutamate + pyruvate in the cytosol. D-alanine transaminase (EC 2.6.1.21), encoded by g.23376.CDS.1468.
- D-Glutamate ⇌ L-glutamate(1-) in the cytosol. glutamate racemase (EC 5.1.1.3), encoded by 1037409.3.peg.4056.
- 2 L-glutamate(1-) + NADP+ ⇌ 2-Oxoglutarate + L-glutamine + H+ + NADPH in the cytosol. L-Glutamate:NADP+ oxidoreductase (transaminating), encoded by g.23376.CDS.1831 and (g.23376.CDS.2554 or g.23376.CDS.994).
- 2-Oxoglutarate + L-glutamine + H+ + NADPH → 2 L-glutamate(1-) + NADP+ in the cytosol. glutamate synthase (NADPH) (EC 1.4.1.13), encoded by 1037409.3.peg.1649 or 1037409.3.peg.1650 or 1037409.3.peg.2702.
- L-Glutamate 5-semialdehyde + H2O + NAD+ → L-glutamate(1-) + 2 H+ + NADH in the cytosol. 1-pyrroline-5-carboxylate dehydrogenase (EC 1.2.1.88, 1.5.1.12), encoded by g.23376.CDS.2442.